Lactobacillus sp. UMNPBX11 (Tjmoutinho/Lactobacillus): Purine metabolism
Organism: Lactobacillus sp. UMNPBX11
38 reactions and 28 genes.
The model file names no subsystems; reactions are grouped by the subsystem or pathway that their identifiers have in BiGG, VMH, KEGG or MetaCyc, so a group may be only a fragment of its pathway.

- H2O + ATP -> ADP + Phosphate + H+ in the cytosol. ATP phosphohydrolase (protein-secreting) (EC 3.6.1.15, 3.6.1.3, 3.6.1.5), encoded by 2042036_._3_._peg_._2034.
- H2O + Guanosine 3',5'-bis(diphosphate) -> PPi + GDP in the cytosol. guanosine-3',5'-bis(diphosphate) 3'-diphosphohydrolase (EC 3.1.7.2), encoded by 2042036_._3_._peg_._1241.
- ATP + AMP + H+ <-> 2 ADP in the cytosol. ATP:AMP phosphotransferase (EC 2.7.4.3), encoded by 2042036_._3_._peg_._389.
- GTP + trdrd -> H2O + dGTP + trdox in the cytosol. 2'-Deoxyguanosine 5'-triphosphate:oxydized-thioredoxin 2'-oxidoreductase (EC 1.17.4.2), encoded by 2042036_._3_._peg_._663.
- ATP + Deoxyguanosine <-> ADP + H+ + dGMP in the cytosol. ATP:deoxyguanosine 5'-phosphotransferase (EC 2.7.1.113), encoded by ((2042036_._3_._peg_._1722 or 2042036_._3_._peg_._1723) and (2042036_._3_._peg_._1722 or 2042036_._3_._peg_._1723)) or (2042036_._3_._peg_._1722 or 2042036_._3_._peg_._1723).
- ATP + H+ + dGMP <-> ADP + dGDP in the cytosol. ATP:(d)GMP phosphotransferase (EC 2.7.4.12, 2.7.4.8), encoded by 2042036_._3_._peg_._1926 or 2042036_._3_._peg_._1926.
- H2O + Adenosine <-> D-Ribose + Adenine in the cytosol. Adenosine ribohydrolase (EC 3.2.2.1, 3.2.2.7, 3.2.2.8), encoded by 2042036_._3_._peg_._1212.
- H2O + Xanthosine <-> D-Ribose + XAN in the cytosol. Xanthosine ribohydrolase (EC 3.2.2.1, 3.2.2.8), encoded by 2042036_._3_._peg_._1212.
- H2O + Inosine <-> D-Ribose + HYXN in the cytosol. Inosine ribohydrolase (EC 3.2.2.1, 3.2.2.2, 3.2.2.8), encoded by 2042036_._3_._peg_._1212.
- H2O + Guanosine <-> D-Ribose + Guanine in the cytosol. Guanosine ribohydrolase (EC 3.2.2.1, 3.2.2.8), encoded by 2042036_._3_._peg_._1212.
- PRPP + Guanine -> PPi + H+ + GMP in the cytosol. GMP:diphosphate 5-phospho-alpha-D-ribosyltransferase (EC 2.4.2.22, 2.4.2.7, 2.4.2.8), encoded by 2042036_._3_._peg_._1826 or 2042036_._3_._peg_._2048.
- NADPH + 2 H+ + GMP -> NADP + NH3 + IMP in the cytosol. inosine-5'-phosphate:NADP+ oxidoreductase (aminating) (EC 1.6.6.8, 1.7.1.7), encoded by 2042036_._3_._peg_._1670.
- GTP + L-Aspartate + IMP -> Phosphate + GDP + 2 H+ + Adenylosuccinate in the cytosol. IMP:L-aspartate ligase (GDP-forming) (EC 6.3.4.4), encoded by 2042036_._3_._peg_._1669.
- Adenylosuccinate <-> AMP + Fumarate in the cytosol. N6-(1,2-dicarboxyethyl)AMP AMP-lyase (fumarate-forming) (EC 4.3.2.2), encoded by 2042036_._3_._peg_._1668 or 2042036_._3_._peg_._1668.
- SAICAR <-> H+ + Fumarate + AICAR in the cytosol. 1-(5'-Phosphoribosyl)-5-amino-4-(N-succinocarboxamide)-imidazole AMP-lyase (EC 4.3.2.2), encoded by 2042036_._3_._peg_._1668 or 2042036_._3_._peg_._1668.
- H2O + NAD + IMP <-> NADH + H+ + XMP in the cytosol. IMP:NAD+ oxidoreductase (EC 1.1.1.205), encoded by 2042036_._3_._peg_._611.
- H2O + ATP + L-Glutamine + XMP -> PPi + AMP + L-Glutamate + 3 H+ + GMP in the cytosol. Xanthosine-5'-phosphate:L-glutamine amido-ligase (AMP-forming) (EC 6.3.5.2), no gene assigned.
- ATP + H+ + GMP <-> ADP + GDP in the cytosol. ATP:GMP phosphotransferase (EC 2.7.4.8), encoded by 2042036_._3_._peg_._1926 or 2042036_._3_._peg_._1926.
- H2O + H+ + Guanine -> NH3 + XAN in the cytosol. Guanine aminohydrolase (EC 3.5.4.3), encoded by 2042036_._3_._peg_._985 or 2042036_._3_._peg_._986.
- PRPP + XAN -> PPi + H+ + XMP in the cytosol. XMP:pyrophosphate phosphoribosyltransferase (EC 2.4.2.22, 2.4.2.8), encoded by (2042036_._3_._peg_._1826 or 2042036_._3_._peg_._2048) or 2042036_._3_._peg_._576.
- PRPP + HYXN -> PPi + H+ + IMP in the cytosol. IMP:diphosphate phospho-D-ribosyltransferase (EC 2.4.2.8), encoded by 2042036_._3_._peg_._1826 or 2042036_._3_._peg_._2048.
- PRPP + Adenine -> PPi + AMP + H+ in the cytosol. AMP:diphosphate phospho-D-ribosyltransferase (EC 2.4.2.7, 2.4.2.8), encoded by 2042036_._3_._peg_._108.
- H2O + ADPribose -> AMP + 2 H+ + ribose-5-phosphate in the cytosol. ADPribose ribophosphohydrolase (EC 3.6.1.-, 3.6.1.13, 3.6.1.21), encoded by 2042036_._3_._peg_._1164.
- ATP + Glycine + 5-Phosphoribosylamine -> ADP + Phosphate + H+ + GAR in the cytosol. 5-Phospho-D-ribosylamine:glycine ligase (ADP-forming) (EC 6.3.4.13), encoded by 2042036_._3_._peg_._919.
- ATP + Deoxyadenosine <-> ADP + H+ + dAMP in the cytosol. ATP:deoxyadenosine 5'-phosphotransferase (EC 2.7.1.76), encoded by (2042036_._3_._peg_._1722 or 2042036_._3_._peg_._1723) and (2042036_._3_._peg_._1722 or 2042036_._3_._peg_._1723).
- ATP + H+ + dAMP <-> ADP + dADP in the cytosol. ATP:dAMP phosphotransferase (EC 2.7.4.11, 2.7.4.3), encoded by 2042036_._3_._peg_._389.
- ADP + trdrd -> H2O + dADP + trdox in the cytosol. 2'-Deoxyadenosine 5'-diphosphate:oxidized-thioredoxin 2'-oxidoreductase (EC 1.17.4.1), encoded by 2042036_._3_._peg_._1442 and 2042036_._3_._peg_._1443.
- ATP + GTP <-> AMP + 2 H+ + Guanosine 5'-triphosphate,3'-diphosphate in the cytosol. ATP:GTP 3'-diphosphotransferase (EC 2.7.6.5), encoded by 2042036_._3_._peg_._1241 or (2042036_._3_._peg_._1266 or 2042036_._3_._peg_._1600).
- ATP -> PPi + H+ + cAMP in the cytosol. ATP diphosphate-lyase (cyclizing; 3',5'-cyclic-AMP-forming) (EC 4.6.1.1), encoded by 2042036_._3_._peg_._1265 or 2042036_._3_._peg_._1265.
- H2O + 2',3'-Cyclic AMP -> H+ + 3'-AMP in the cytosol. 2',3'-Cyclic AMP 3'-nucleotidohydrolase (EC 3.1.4.16), encoded by 2042036_._3_._peg_._275.
- H2O + 2',3'-Cyclic GMP -> H+ + Gp in the cytosol. 2',3'-Cyclic GMP 3'-nucleotidohydrolase (EC 3.1.4.16), encoded by 2042036_._3_._peg_._275.
- ATP + Adenosine <-> ADP + AMP + H+ in the cytosol. ATP:adenosine 5'-phosphotransferase (EC 2.7.1.20, 2.7.1.74), encoded by 2042036_._3_._peg_._930.
- GDP + trdrd -> H2O + dGDP + trdox in the cytosol. 2'-Deoxyguanosine 5'-diphosphate:oxidized-thioredoxin 2'-oxidoreductase (EC 1.17.4.1), encoded by 2042036_._3_._peg_._1442 and 2042036_._3_._peg_._1443.
- H2O + 5-Hydroxyisourate -> H+ + 5-Hydroxy-2-oxo-4-ureido-2,5-dihydro-1H-imidazole-5-carboxylate in the cytosol. 5-Hydroxyisourate amidohydrolase (EC 3.5.2.17), encoded by 2042036_._3_._peg_._1963.
- 5-Hydroxy-2-oxo-4-ureido-2,5-dihydro-1H-imidazole-5-carboxylate -> CO2 + (R)-Allantoin in the cytosol. rxn04457, no gene assigned.
- H2O + H+ + Deoxyadenosine -> NH3 + Deoxyinosine in the cytosol. Deoxyadenosine aminohydrolase (EC 3.5.4.4), encoded by 2042036_._3_._peg_._985 or 2042036_._3_._peg_._986.
- H2O + H+ + Adenosine -> NH3 + Inosine in the cytosol. Adenosine aminohydrolase (EC 3.5.4.4), encoded by 2042036_._3_._peg_._985 or 2042036_._3_._peg_._986.
- ATP + trdrd -> H2O + dATP + trdox in the cytosol. 2'-Deoxyadenosine 5'-triphosphate:oxydized-thioredoxin 2'-oxidoreductase (EC 1.17.4.2), encoded by 2042036_._3_._peg_._663.

Genes: 2042036_._3_._peg_._1826, 2042036_._3_._peg_._2048, 2042036_._3_._peg_._2034, 2042036_._3_._peg_._1668, 2042036_._3_._peg_._1241, 2042036_._3_._peg_._1670, 2042036_._3_._peg_._389, 2042036_._3_._peg_._663, 2042036_._3_._peg_._1722, 2042036_._3_._peg_._1723, 2042036_._3_._peg_._1212, 2042036_._3_._peg_._108, 2042036_._3_._peg_._1669, 2042036_._3_._peg_._1926, 2042036_._3_._peg_._576, 2042036_._3_._peg_._1164, 2042036_._3_._peg_._919, 2042036_._3_._peg_._1442, 2042036_._3_._peg_._1443, 2042036_._3_._peg_._1266, 2042036_._3_._peg_._1600, 2042036_._3_._peg_._1265, 2042036_._3_._peg_._275, 2042036_._3_._peg_._611, 2042036_._3_._peg_._930, 2042036_._3_._peg_._1963, 2042036_._3_._peg_._985, 2042036_._3_._peg_._986